Path2Models BMID000000141039: Xylene degradation
Organism: Agrobacterium sp. (strain H13-3)
8 reactions and 3 genes.
The model assigns no subsystems; reactions are grouped by the KEGG pathway of their KEGG reaction, so a group may be only a fragment of its pathway. Arrows are two-way because the pipeline did not curate directions.

- H(+) + NADH(2-) + dioxygen + p-cumate <=> cis-5,6-dihydroxy-4-isopropylcyclohexa-1,3-dienecarboxylate + NAD(+) in the intracellular. R05247 (EC 1.13.11.-, 1.14.12.-), encoded by AGROH133_05000. KEGG R05247.
- H(+) + NADH(2-) + m-tolualdehyde <=> 3-methylbenzyl alcohol + NAD(+) in the intracellular. R05347 (EC 1.1.1.90), encoded by MetaCyc_GH59_3492_MONOMER. KEGG R05347.
- H(+) + NADH(2-) + p-tolualdehyde <=> 4-methylbenzyl alcohol + NAD(+) in the intracellular. 4-Methylbenzyl alcohol:NAD+ oxidoreductase (EC 1.1.1.90), encoded by MetaCyc_GH59_3492_MONOMER. KEGG R05282.
- H(+) + NADH(2-) + acetyl-CoA(4-) <=> CoA + acetaldehyde + NAD(+) in the intracellular. acetaldehyde:NAD+ oxidoreductase (CoA-acetylating) (EC 1.2.1.10), no gene assigned. KEGG R00228.
- pyruvate + acetaldehyde <=> 4-hydroxy-2-oxopentanoate in the intracellular. 4-hydroxy-2-oxopentanoate pyruvate-lyase (acetaldehyde-forming) (EC 4.1.3.39), encoded by MetaCyc_GH59_4857_MONOMER. KEGG R00750.
- H2O + 2-Hydroxy-2,4-pentadienoate <=> 4-hydroxy-2-oxopentanoate in the intracellular. R02601 (EC 4.2.1.-, 4.2.1.80), no gene assigned. KEGG R02601.
- 2-Hydroxy-cis-hex-2,4-dienoate + H2O <=> 4-hydroxy-2-oxohexanoate in the intracellular. R05297 (EC 4.2.1.132, 4.2.1.80), no gene assigned. KEGG R05297, R05864.
- pyruvate + propanal <=> 4-hydroxy-2-oxohexanoate in the intracellular. R05298 (EC 4.1.3.-, 4.1.3.39), no gene assigned. KEGG R05298.

Genes: AGROH133_05000, MetaCyc_GH59_4857_MONOMER, MetaCyc_GH59_3492_MONOMER